A KEGG organism pathway
Organism: Haloterrigena salifodinae (Prokaryotes > Archaea > Methanobacteriota > Haloterrigena) (part 2 of 6)
Projected from a reference pathway through KEGG orthologs, so not all of it need apply to this organism.

Reaction sequence 16
Step 5: Bisanhydrobacterioruberin <=> Monoanhydrobacterioruberin. Monoanhydrobacterioruberin <=> Bisanhydrobacterioruberin + H2O (R12712, EC 4.2.1.161). Catalysed by bisanhydrobacterioruberin hydratase: JMJ58_15360.
Step 6: Monoanhydrobacterioruberin <=> Bacterioruberin. Bacterioruberin <=> Monoanhydrobacterioruberin + H2O (R12711, EC 4.2.1.161). Catalysed by bisanhydrobacterioruberin hydratase: JMJ58_15360.

Reaction sequence 17
Step 1: UMP <=> UDP. ATP + UMP <=> ADP + UDP (R00158, EC 2.7.4.22). Catalysed by uridylate kinase: JMJ58_10965.
Step 2: UDP <=> UTP. ATP + UDP <=> ADP + UTP (R00156, EC 2.7.4.6). Catalysed by nucleoside-diphosphate kinase: ndk.
Step 3: UTP <=> CTP. ATP + UTP + Ammonia <=> ADP + Orthophosphate + CTP (R00571, EC 6.3.4.2). Catalysed by CTP synthase: pyrG (JMJ58_05140). Alternatively: ATP + UTP + L-Glutamine + H2O <=> ADP + Orthophosphate + CTP + L-Glutamate (R00573, EC 6.3.4.2). Catalysed by CTP synthase: pyrG.
Step 4: CTP <=> CDP. ATP + CDP <=> ADP + CTP (R00570, EC 2.7.4.6). Catalysed by nucleoside-diphosphate kinase: ndk.

Reaction sequence 18
Step 1: L-Glutamate <=> LysW-L-glutamate. L-Glutamate + alpha-Aminoadipate carrier protein LysW + ATP <=> LysW-L-glutamate + ADP + Orthophosphate (R10929, EC 6.3.2.60). Catalysed by glutamate---[amino group carrier protein] ligase: lysX (JMJ58_07535).
Step 2: LysW-L-glutamate <=> LysW-L-glutamyl 5-phosphate. LysW-L-glutamate + ATP <=> LysW-L-glutamyl 5-phosphate + ADP (R10930, EC 2.7.2.19). Catalysed by [amino group carrier protein]-L-2-aminoadipate/L-glutamate 6-kinase: JMJ58_07545.
Step 3: LysW-L-glutamyl 5-phosphate <=> LysW-L-glutamate 5-semialdehyde. LysW-L-glutamyl 5-phosphate + NADPH + H+ <=> LysW-L-glutamate 5-semialdehyde + NADP+ + Orthophosphate (R10931, EC 1.2.1.106). Catalysed by [amino group carrier protein]-6-phospho-L-2-aminoadipate/5-phospho-L-glutamate reductase: JMJ58_07540.
Step 4: LysW-L-glutamate 5-semialdehyde <=> LysW-L-ornithine. LysW-L-glutamate 5-semialdehyde + L-Glutamate <=> LysW-L-ornithine + 2-Oxoglutarate (R10932, EC 2.6.1.-). Catalysed by [amino-group carrier protein]-gamma-(L-lysyl/L-ornithyl)-L-glutamate aminotransferase: JMJ58_07550.
Step 5: LysW-L-ornithine <=> L-Ornithine. LysW-L-ornithine + H2O <=> L-Ornithine + alpha-Aminoadipate carrier protein LysW (R10933, EC 3.5.1.132). Catalysed by [amino group carrier protein]-lysine/ornithine hydrolase: JMJ58_07555.

Reaction sequence 19
Step 1: GTP <=> (8S)-3',8-Cyclo-7,8-dihydroguanosine 5'-triphosphate. GTP + S-Adenosyl-L-methionine + Reduced acceptor <=> (8S)-3',8-Cyclo-7,8-dihydroguanosine 5'-triphosphate + 5'-Deoxyadenosine + L-Methionine + Acceptor (R09394, EC 4.1.99.22). Catalysed by GTP 3',8-cyclase: moaA (JMJ58_16040).
Step 2: (8S)-3',8-Cyclo-7,8-dihydroguanosine 5'-triphosphate <=> Precursor Z. (8S)-3',8-Cyclo-7,8-dihydroguanosine 5'-triphosphate + H2O <=> Precursor Z + Diphosphate (R11372, EC 4.6.1.17). Catalysed by cyclic pyranopterin monophosphate synthase: moaC (JMJ58_16585).
Step 3: Precursor Z <=> Molybdopterin. Precursor Z + 2 Thiocarboxy-[sulfur-carrier protein] <=> Molybdopterin + 2 Sulfur-carrier protein (R09395, EC 2.8.1.12). Catalysed by molybdopterin synthase catalytic subunit: JMJ58_10955.
Step 4: Molybdopterin <=> Adenylated molybdopterin. ATP + Molybdopterin <=> Diphosphate + Adenylated molybdopterin (R09726, EC 2.7.7.75). Catalysed by molybdopterin adenylyltransferase: JMJ58_05120, JMJ58_07060.
Step 5: Adenylated molybdopterin <=> Molybdoenzyme molybdenum cofactor. Adenylated molybdopterin + Molybdate <=> Molybdoenzyme molybdenum cofactor + AMP + H2O (R09735, EC 2.10.1.1). Catalysed by molybdopterin molybdotransferase: JMJ58_12270, JMJ58_12905.

Reaction sequence 20
Step 1: Pimeloyl-[acyl-carrier protein] <=> 8-Amino-7-oxononanoate. Pimeloyl-[acyl-carrier protein] + L-Alanine <=> 8-Amino-7-oxononanoate + Acyl-carrier protein + CO2 (R10124, EC 2.3.1.47). Catalysed by 8-amino-7-oxononanoate synthase: JMJ58_19840.
Step 2: New starting compound: Pimeloyl-CoA <=> 8-Amino-7-oxononanoate. Pimeloyl-CoA + L-Alanine <=> 8-Amino-7-oxononanoate + CoA + CO2 (R03210, EC 2.3.1.47). Catalysed by 8-amino-7-oxononanoate synthase: JMJ58_19840.
Step 3: 8-Amino-7-oxononanoate <=> 8-Amino-7-(carboxyamino)nonanoate. 8-Amino-7-oxononanoate + Protein lysine + CO2 <=> 8-Amino-7-(carboxyamino)nonanoate + [Protein]-(S)-2-amino-6-oxohexanoate (R12935, EC 2.6.1.121). Catalysed by 8-amino-7-oxononanoate carboxylating dehydrogenase: JMJ58_19845.
Step 4: 8-Amino-7-(carboxyamino)nonanoate <=> Dethiobiotin. 8-Amino-7-(carboxyamino)nonanoate + ATP <=> Dethiobiotin + ADP + Orthophosphate (R12934, EC 6.3.3.3). Catalysed by dethiobiotin synthetase: bioD (JMJ58_19835).
Step 5: Dethiobiotin <=> Biotin. Dethiobiotin + Sulfur donor + 2 S-Adenosyl-L-methionine + 2 e- + 2 H+ <=> Biotin + 2 L-Methionine + 2 5'-Deoxyadenosine (R01078, EC 2.8.1.6). Catalysed by biotin synthase: bioB (JMJ58_19850).

Reaction sequence 21 (genes listed for only part of it)
Step 1: Glycine + NAD+ <=> ADP-5-ethyl-4-methylthiazole-2-carboxylate. NAD+ + Glycine + Hydrogen sulfide <=> Nicotinamide + ADP-5-ethyl-4-methylthiazole-2-carboxylate + 3 H2O (R12026, EC 2.4.2.59). Catalysed by sulfide-dependent adenosine diphosphate thiazole synthase: JMJ58_01385.
Step 2: ADP-5-ethyl-4-methylthiazole-2-carboxylate <=> 2-(2-Carboxy-4-methylthiazol-5-yl)ethyl phosphate. Reaction R10711. No gene is listed for this step.
Step 3: New starting compound: Aminoimidazole ribotide <=> 4-Amino-2-methyl-5-(phosphooxymethyl)pyrimidine. Aminoimidazole ribotide + S-Adenosyl-L-methionine <=> 4-Amino-2-methyl-5-(phosphooxymethyl)pyrimidine + 5'-Deoxyadenosine + L-Methionine + Formate + CO (R03472, EC 4.1.99.17). Catalysed by phosphomethylpyrimidine synthase: thiC (JMJ58_02090).
Step 4: 4-Amino-2-methyl-5-(phosphooxymethyl)pyrimidine <=> 4-Amino-5-hydroxymethyl-2-methylpyrimidine diphosphate. ATP + 4-Amino-2-methyl-5-(phosphooxymethyl)pyrimidine <=> ADP + 4-Amino-5-hydroxymethyl-2-methylpyrimidine diphosphate (R04509, EC 2.7.4.7). Catalysed by hydroxymethylpyrimidine kinase / phosphomethylpyrimidine kinase / thiamine-phosphate diphosphorylase: thiD (JMJ58_12310).
Step 5: 4-Amino-5-hydroxymethyl-2-methylpyrimidine diphosphate + 2-(2-Carboxy-4-methylthiazol-5-yl)ethyl phosphate <=> Thiamin monophosphate. 4-Amino-5-hydroxymethyl-2-methylpyrimidine diphosphate + 2-(2-Carboxy-4-methylthiazol-5-yl)ethyl phosphate <=> Thiamin monophosphate + Diphosphate + CO2 (R10712, EC 2.5.1.3). Catalysed by thiamine-phosphate pyrophosphorylase: thiE (JMJ58_07980); hydroxymethylpyrimidine kinase / phosphomethylpyrimidine kinase / thiamine-phosphate diphosphorylase: thiD.
Step 6: Thiamin monophosphate <=> Thiamin diphosphate. ATP + Thiamin monophosphate <=> ADP + Thiamin diphosphate (R00617, EC 2.7.4.16). Catalysed by thiamine-monophosphate kinase: thiL (JMJ58_10940).

Reaction sequence 22
Step 1: IMP <=> N6-(1,2-Dicarboxyethyl)-AMP. GTP + IMP + L-Aspartate <=> GDP + Orthophosphate + N6-(1,2-Dicarboxyethyl)-AMP (R01135, EC 6.3.4.4). Catalysed by adenylosuccinate synthase: JMJ58_03470.
Step 2: N6-(1,2-Dicarboxyethyl)-AMP <=> AMP. N6-(1,2-Dicarboxyethyl)-AMP <=> Fumarate + AMP (R01083, EC 4.3.2.2). Catalysed by adenylosuccinate lyase: purB.
Step 3: AMP <=> ADP. ATP + AMP <=> 2 ADP (R00127, EC 2.7.4.3). Catalysed by adenylate kinase: JMJ58_17620; adenylate kinase: JMJ58_19885.
Step 4: ADP <=> ATP. ATP + NDP <=> ADP + Nucleoside triphosphate (R00331, EC 2.7.4.6). Catalysed by nucleoside-diphosphate kinase: ndk.

Reaction sequence 23
Step 1: beta-D-Glucose 6-phosphate <=> D-Glucono-1,5-lactone 6-phosphate. beta-D-Glucose 6-phosphate + NAD+ <=> D-Glucono-1,5-lactone 6-phosphate + NADH + H+ (R10907, EC 1.1.1.388). Catalysed by NAD+ dependent glucose-6-phosphate dehydrogenase: JMJ58_07010, JMJ58_23600.
Step 2: D-Glucono-1,5-lactone 6-phosphate <=> 6-Phospho-D-gluconate. D-Glucono-1,5-lactone 6-phosphate + H2O <=> 6-Phospho-D-gluconate (R02035, EC 3.1.1.31). Catalysed by 6-phosphogluconolactonase: JMJ58_23630.
Step 3: 6-Phospho-D-gluconate <=> D-Ribulose 5-phosphate. 6-Phospho-D-gluconate + NADP+ <=> D-Ribulose 5-phosphate + CO2 + NADPH + H+ (R01528, EC 1.1.1.44). Catalysed by 6-phosphogluconate dehydrogenase: gnd (JMJ58_11480). Alternatively: 6-Phospho-D-gluconate + NAD+ <=> D-Ribulose 5-phosphate + CO2 + NADH + H+ (R10221, EC 1.1.1.343). Catalysed by 6-phosphogluconate dehydrogenase: gnd.

Reaction sequence 24
Step 1: Pyruvate <=> (R)-2-Methylmalate. Acetyl-CoA + Pyruvate + H2O <=> (R)-2-Methylmalate + CoA (R07399, EC 2.3.3.21). Catalysed by (R)-citramalate synthase: JMJ58_16390.
Step 2: (R)-2-Methylmalate <=> 2-Methylmaleate. (R)-2-Methylmalate <=> 2-Methylmaleate + H2O (R03896, EC 4.2.1.35). Catalysed by 3-isopropylmalate/(R)-2-methylmalate dehydratase large subunit: leuC (JMJ58_14635); 3-isopropylmalate/(R)-2-methylmalate dehydratase small subunit: leuD (JMJ58_14640).
Step 3: 2-Methylmaleate <=> D-erythro-3-Methylmalate. 2-Methylmaleate + H2O <=> D-erythro-3-Methylmalate (R03898, EC 4.2.1.35). Catalysed by 3-isopropylmalate/(R)-2-methylmalate dehydratase large subunit: leuC; 3-isopropylmalate/(R)-2-methylmalate dehydratase small subunit: leuD.
Step 4: D-erythro-3-Methylmalate <=> 2-Oxobutanoate. 2-Oxobutanoate + CO2 + NADH + H+ <=> D-erythro-3-Methylmalate + NAD+ (R00994, EC 1.1.1.85). Catalysed by 3-isopropylmalate dehydrogenase: leuB (JMJ58_14670).

Reaction sequence 25
Step 1: Glycine + Lipoylprotein <=> [Protein]-S8-aminomethyldihydrolipoyllysine + CO2 (R03425, EC 1.4.4.2). Catalysed by glycine cleavage system P protein (glycine dehydrogenase) subunit 1: gcvPA (JMJ58_17305); glycine cleavage system P protein (glycine dehydrogenase) subunit 2: gcvPB (JMJ58_17300).
Step 2: [Protein]-S8-aminomethyldihydrolipoyllysine + Tetrahydrofolate <=> Dihydrolipoylprotein + 5,10-Methylenetetrahydrofolate + Ammonia (R04125, EC 2.1.2.10). Catalysed by glycine cleavage system T protein (aminomethyltransferase): JMJ58_11015, gcvT (JMJ58_18650).
Step 3: Dihydrolipoylprotein <=> Lipoylprotein. Dihydrolipoylprotein + NAD+ <=> Lipoylprotein + NADH + H+ (R03815, EC 1.8.1.4). Catalysed by dihydrolipoyl dehydrogenase: lpdA.
Step 4: From the substrate of step 2: Glycine + Tetrahydrofolate <=> Ammonia + 5,10-Methylenetetrahydrofolate. Glycine + Tetrahydrofolate + NAD+ <=> 5,10-Methylenetetrahydrofolate + Ammonia + CO2 + NADH + H+ (R01221, EC 1.4.1.27). Catalysed by glycine cleavage system P protein (glycine dehydrogenase) subunit 1: gcvPA; glycine cleavage system P protein (glycine dehydrogenase) subunit 2: gcvPB; dihydrolipoyl dehydrogenase: lpdA; glycine cleavage system T protein (aminomethyltransferase): JMJ58_11015, gcvT; glycine cleavage system H protein: gcvH (JMJ58_18645).

Reaction sequence 26
Step 1: 3-Methyl-2-oxobutanoic acid + Acetyl-CoA <=> alpha-Isopropylmalate. alpha-Isopropylmalate + CoA <=> Acetyl-CoA + 3-Methyl-2-oxobutanoic acid + H2O (R01213, EC 2.3.3.13). Catalysed by 2-isopropylmalate synthase: JMJ58_14610.
Step 2: alpha-Isopropylmalate => (2R,3S)-3-Isopropylmalate. alpha-Isopropylmalate <=> 2-Isopropylmaleate + H2O (R03968, EC 4.2.1.33). Catalysed by 3-isopropylmalate/(R)-2-methylmalate dehydratase large subunit: leuC; 3-isopropylmalate/(R)-2-methylmalate dehydratase small subunit: leuD. Then: (2R,3S)-3-Isopropylmalate <=> 2-Isopropylmaleate + H2O (R04001, EC 4.2.1.33). Catalysed by 3-isopropylmalate/(R)-2-methylmalate dehydratase large subunit: leuC; 3-isopropylmalate/(R)-2-methylmalate dehydratase small subunit: leuD.
Step 3: (2R,3S)-3-Isopropylmalate <=> 4-Methyl-2-oxopentanoate. (2R,3S)-3-Isopropylmalate + NAD+ <=> (2S)-2-Isopropyl-3-oxosuccinate + NADH + H+ (R04426, EC 1.1.1.85). Catalysed by 3-isopropylmalate dehydrogenase: leuB. Then: 4-Methyl-2-oxopentanoate + CO2 <=> (2S)-2-Isopropyl-3-oxosuccinate (R01652). Non-enzymatic.

Reaction sequence 27
Step 1: D-Glucose 1-phosphate <=> dTDP-glucose. dTTP + D-Glucose 1-phosphate <=> Diphosphate + dTDP-glucose (R02328, EC 2.7.7.24). Catalysed by glucose-1-phosphate thymidylyltransferase: JMJ58_01955, JMJ58_02520, JMJ58_02545, JMJ58_13710; UDP-N-acetylglucosamine diphosphorylase / glucose-1-phosphate thymidylyltransferase / UDP-N-acetylgalactosamine diphosphorylase / glucosamine-1-phosphate N-acetyltransferase / galactosamine-1-phosphate N-acetyltransferase: JMJ58_02645, JMJ58_21810.
Step 2: dTDP-glucose <=> dTDP-4-oxo-6-deoxy-D-glucose. dTDP-glucose <=> dTDP-4-oxo-6-deoxy-D-glucose + H2O (R06513, EC 4.2.1.46). Catalysed by dTDP-glucose 4,6-dehydratase: rfbB (JMJ58_02535).
Step 3: dTDP-4-oxo-6-deoxy-D-glucose <=> dTDP-4-dehydro-beta-L-rhamnose (R06514, EC 5.1.3.13). Catalysed by dTDP-4-dehydrorhamnose 3,5-epimerase: JMJ58_02510.
Step 4: dTDP-4-dehydro-beta-L-rhamnose <=> dTDP-L-rhamnose. dTDP-L-rhamnose + NADP+ <=> dTDP-4-dehydro-beta-L-rhamnose + NADPH + H+ (R02777, EC 1.1.1.133). Catalysed by dTDP-4-dehydrorhamnose reductase: rfbD (JMJ58_02530).

Reaction sequence 28
Step 1: D-Fructose 6-phosphate <=> D-Glucosamine 6-phosphate. L-Glutamine + D-Fructose 6-phosphate <=> L-Glutamate + D-Glucosamine 6-phosphate (R00768, EC 2.6.1.16). Catalysed by glutamine---fructose-6-phosphate transaminase (isomerizing): glmS (JMJ58_02960), glmS (JMJ58_21805).
Step 2: D-Glucosamine 6-phosphate <=> alpha-D-Glucosamine 1-phosphate. alpha-D-Glucosamine 1-phosphate <=> D-Glucosamine 6-phosphate (R02060, EC 5.4.2.10). Catalysed by phosphoglucosamine mutase: glmM (JMJ58_02030).
Step 3: alpha-D-Glucosamine 1-phosphate <=> N-Acetyl-alpha-D-glucosamine 1-phosphate. Acetyl-CoA + alpha-D-Glucosamine 1-phosphate <=> CoA + N-Acetyl-alpha-D-glucosamine 1-phosphate (R05332, EC 2.3.1.157). Catalysed by UDP-N-acetylglucosamine diphosphorylase / glucose-1-phosphate thymidylyltransferase / UDP-N-acetylgalactosamine diphosphorylase / glucosamine-1-phosphate N-acetyltransferase / galactosamine-1-phosphate N-acetyltransferase: JMJ58_02645, JMJ58_21810.
Step 4: N-Acetyl-alpha-D-glucosamine 1-phosphate <=> UDP-N-acetyl-alpha-D-glucosamine. UTP + N-Acetyl-alpha-D-glucosamine 1-phosphate <=> Diphosphate + UDP-N-acetyl-alpha-D-glucosamine (R00416, EC 2.7.7.23). Catalysed by UDP-N-acetylglucosamine diphosphorylase / glucose-1-phosphate thymidylyltransferase / UDP-N-acetylgalactosamine diphosphorylase / glucosamine-1-phosphate N-acetyltransferase / galactosamine-1-phosphate N-acetyltransferase: JMJ58_02645, JMJ58_21810.

Reaction sequence 29
Step 1: 5-(2-Hydroxyethyl)-4-methylthiazole <=> 4-Methyl-5-(2-phosphooxyethyl)thiazole. ATP + 5-(2-Hydroxyethyl)-4-methylthiazole <=> ADP + 4-Methyl-5-(2-phosphooxyethyl)thiazole (R04448, EC 2.7.1.50). Catalysed by hydroxyethylthiazole kinase: thiM (JMJ58_07975).
Step 2: New starting compound: 4-Amino-5-hydroxymethyl-2-methylpyrimidine <=> 4-Amino-2-methyl-5-(phosphooxymethyl)pyrimidine. ATP + 4-Amino-5-hydroxymethyl-2-methylpyrimidine <=> ADP + 4-Amino-2-methyl-5-(phosphooxymethyl)pyrimidine (R03471, EC 2.7.1.49). Catalysed by hydroxymethylpyrimidine kinase / phosphomethylpyrimidine kinase / thiamine-phosphate diphosphorylase: thiD.
Step 3: 4-Amino-2-methyl-5-(phosphooxymethyl)pyrimidine <=> 4-Amino-5-hydroxymethyl-2-methylpyrimidine diphosphate. Reaction R04509 (thiD), as in step 4 of reaction sequence 21.
Step 4: 4-Amino-5-hydroxymethyl-2-methylpyrimidine diphosphate + 4-Methyl-5-(2-phosphooxyethyl)thiazole <=> Thiamin monophosphate. 4-Amino-5-hydroxymethyl-2-methylpyrimidine diphosphate + 4-Methyl-5-(2-phosphooxyethyl)thiazole <=> Diphosphate + Thiamin monophosphate (R03223, EC 2.5.1.3). Catalysed by thiamine-phosphate pyrophosphorylase: thiE; hydroxymethylpyrimidine kinase / phosphomethylpyrimidine kinase / thiamine-phosphate diphosphorylase: thiD.

Reaction sequence 30
Step 1: Dimethylallyl diphosphate + Isopentenyl diphosphate <=> Geranyl diphosphate. Dimethylallyl diphosphate + Isopentenyl diphosphate <=> Diphosphate + Geranyl diphosphate (R01658, EC 2.5.1.1). Catalysed by geranylgeranyl diphosphate synthase, type I: JMJ58_03270, JMJ58_11780, JMJ58_16145.
Step 2: Geranyl diphosphate + Isopentenyl diphosphate <=> trans,trans-Farnesyl diphosphate. Geranyl diphosphate + Isopentenyl diphosphate <=> Diphosphate + trans,trans-Farnesyl diphosphate (R02003, EC 2.5.1.10). Catalysed by geranylgeranyl diphosphate synthase, type I: JMJ58_03270, JMJ58_11780, JMJ58_16145.
Step 3: trans,trans-Farnesyl diphosphate + Isopentenyl diphosphate <=> Geranylgeranyl diphosphate. trans,trans-Farnesyl diphosphate + Isopentenyl diphosphate <=> Diphosphate + Geranylgeranyl diphosphate (R02061, EC 2.5.1.29). Catalysed by geranylgeranyl diphosphate synthase, type I: JMJ58_03270, JMJ58_11780, JMJ58_16145.

Reaction sequence 31
Step 1: Propanoyl-CoA <=> (S)-Methylmalonyl-CoA. ATP + Propanoyl-CoA + HCO3- <=> ADP + Orthophosphate + (S)-Methylmalonyl-CoA (R01859, EC 6.4.1.3). Catalysed by acetyl-CoA/propionyl-CoA/long-chain acyl-CoA carboxylase, biotin carboxylase, biotin carboxyl carrier protein: JMJ58_20820; acetyl-CoA/propionyl-CoA carboxylase carboxyl transferase subunit: JMJ58_20790; acetyl-CoA/propionyl-CoA carboxylase, PccX subunit: JMJ58_20795.
Step 2: (S)-Methylmalonyl-CoA <=> (R)-Methylmalonyl-CoA. (R)-Methylmalonyl-CoA <=> (S)-Methylmalonyl-CoA (R02765, EC 5.1.99.1). Catalysed by methylmalonyl-CoA/ethylmalonyl-CoA epimerase: JMJ58_14065, mce (JMJ58_19005), JMJ58_22935.
Step 3: (R)-Methylmalonyl-CoA <=> Succinyl-CoA (R00833, EC 5.4.99.2). Catalysed by methylmalonyl-CoA mutase, N-terminal domain: JMJ58_03230, JMJ58_18990; methylmalonyl-CoA mutase, C-terminal domain: JMJ58_04455.

Reaction sequence 32
Step 1: Pyruvate + Thiamin diphosphate => 2-(alpha-Hydroxyethyl)thiamine diphosphate. Pyruvate + Thiamin diphosphate <=> 2-(alpha-Hydroxyethyl)thiamine diphosphate + CO2 (R00014, EC 1.2.4.1, 2.2.1.6). Catalysed by pyruvate dehydrogenase E1 component subunit alpha: pdhA (JMJ58_10345), pdhA (JMJ58_13375); pyruvate dehydrogenase E1 component subunit beta: JMJ58_10350; acetolactate synthase I/II/III large subunit: JMJ58_05415, JMJ58_14055, ilvB, JMJ58_23070, JMJ58_23455; acetolactate synthase I/III small subunit: ilvN.
Step 2: 2-(alpha-Hydroxyethyl)thiamine diphosphate + Enzyme N6-(lipoyl)lysine <=> [Dihydrolipoyllysine-residue acetyltransferase] S-acetyldihydrolipoyllysine + Thiamin diphosphate (R03270, EC 1.2.4.1). Catalysed by pyruvate dehydrogenase E1 component subunit alpha: pdhA; pyruvate dehydrogenase E1 component subunit beta: JMJ58_10350.
Step 3: [Dihydrolipoyllysine-residue acetyltransferase] S-acetyldihydrolipoyllysine => Acetyl-CoA + Enzyme N6-(dihydrolipoyl)lysine. Acetyl-CoA + Enzyme N6-(dihydrolipoyl)lysine <=> CoA + [Dihydrolipoyllysine-residue acetyltransferase] S-acetyldihydrolipoyllysine (R02569, EC 2.3.1.12). Catalysed by pyruvate dehydrogenase E2 component (dihydrolipoyllysine-residue acetyltransferase): JMJ58_10355.
- Alternative to steps 1-3: Pyruvate <=> Acetyl-CoA. Pyruvate + CoA + NAD+ <=> Acetyl-CoA + CO2 + NADH + H+ (R00209, EC 1.2.1.104). Catalysed by pyruvate dehydrogenase E1 component subunit alpha: pdhA; pyruvate dehydrogenase E1 component subunit beta: JMJ58_10350; dihydrolipoyl dehydrogenase: lpdA; pyruvate dehydrogenase E2 component (dihydrolipoyllysine-residue acetyltransferase): JMJ58_10355. Alternatively: 2 Reduced ferredoxin + Acetyl-CoA + CO2 + 2 H+ <=> 2 Oxidized ferredoxin + Pyruvate + CoA (R01196, EC 1.2.7.1, 1.2.7.11). Catalysed by pyruvate ferredoxin oxidoreductase alpha subunit: JMJ58_01470; pyruvate ferredoxin oxidoreductase beta subunit: JMJ58_01465; 2-oxoglutarate/2-oxoacid ferredoxin oxidoreductase subunit alpha: JMJ58_19020; 2-oxoglutarate/2-oxoacid ferredoxin oxidoreductase subunit beta: JMJ58_19025.
Step 4: Enzyme N6-(dihydrolipoyl)lysine <=> Enzyme N6-(lipoyl)lysine. Reaction R07618 (lpdA), as in step 6 of reaction sequence 2.

Reaction sequence 33
Step 1: Phosphatidylethanolamine <=> Phosphatidyl-N-methylethanolamine. S-Adenosyl-L-methionine + Phosphatidylethanolamine <=> S-Adenosyl-L-homocysteine + Phosphatidyl-N-methylethanolamine (R02056, EC 2.1.1.17). Catalysed by phosphatidylethanolamine/phosphatidyl-N-methylethanolamine N-methyltransferase: JMJ58_01365.
Step 2: Phosphatidyl-N-methylethanolamine <=> Phosphatidyl-N-dimethylethanolamine. S-Adenosyl-L-methionine + Phosphatidyl-N-methylethanolamine <=> S-Adenosyl-L-homocysteine + Phosphatidyl-N-dimethylethanolamine (R03424, EC 2.1.1.71). Catalysed by phosphatidylethanolamine/phosphatidyl-N-methylethanolamine N-methyltransferase: JMJ58_01365.
Step 3: Phosphatidyl-N-dimethylethanolamine <=> Phosphatidylcholine. S-Adenosyl-L-methionine + Phosphatidyl-N-dimethylethanolamine <=> S-Adenosyl-L-homocysteine + Phosphatidylcholine (R01320, EC 2.1.1.71). Catalysed by phosphatidylethanolamine/phosphatidyl-N-methylethanolamine N-methyltransferase: JMJ58_01365.

Reaction sequence 34
Step 1: Carbamoyl phosphate + L-Ornithine <=> L-Citrulline. Carbamoyl phosphate + L-Ornithine <=> Orthophosphate + L-Citrulline (R01398, EC 2.1.3.3). Catalysed by ornithine carbamoyltransferase: argF (JMJ58_07560).
Step 2: L-Citrulline + L-Aspartate <=> N-(L-Arginino)succinate. ATP + L-Citrulline + L-Aspartate <=> AMP + Diphosphate + N-(L-Arginino)succinate (R01954, EC 6.3.4.5). Catalysed by argininosuccinate synthase: JMJ58_07520.
Step 3: N-(L-Arginino)succinate <=> L-Arginine + Fumarate. N-(L-Arginino)succinate <=> Fumarate + L-Arginine (R01086, EC 4.3.2.1). Catalysed by argininosuccinate lyase: argH (JMJ58_07525).

Reaction sequence 35 (genes listed for only part of it)
Step 1: Siroheme <=> 12,18-Didecarboxysiroheme. Siroheme <=> 12,18-Didecarboxysiroheme + 2 CO2 (R12000, EC 4.1.1.111). Catalysed by siroheme decarboxylase: JMJ58_06580, JMJ58_12215.
Step 2: 12,18-Didecarboxysiroheme <=> Fe-coproporphyrin III. Reaction R12001. No gene is listed for this step.
Step 3: Fe-coproporphyrin III <=> Heme. Fe-coproporphyrin III + 2 S-Adenosyl-L-methionine <=> Heme + 2 CO2 + 2 5'-Deoxyadenosine + 2 L-Methionine (R12002, EC 1.3.98.6). Catalysed by AdoMet-dependent heme synthase: JMJ58_20825. Alternatively: Fe-coproporphyrin III + 2 Hydrogen peroxide <=> Heme + 2 CO2 + 4 H2O (R11522, EC 1.3.98.5). Catalysed by hydrogen peroxide-dependent heme synthase: JMJ58_10985.

Reaction sequence 36
Step 1: L-Serine <=> O-Acetyl-L-serine. L-Serine + Acetyl-CoA <=> O-Acetyl-L-serine + CoA (R00586, EC 2.3.1.30). Catalysed by serine O-acetyltransferase: cysE (JMJ58_09530).
Step 2: O-Acetyl-L-serine + Hydrogen sulfide <=> L-Cysteine. O-Acetyl-L-serine + Hydrogen sulfide <=> L-Cysteine + Acetate (R00897, EC 2.5.1.47). Catalysed by cysteine synthase: JMJ58_00210, cysK (JMJ58_04990).

Reaction sequence 37
Step 1: Nitrate <=> Nitrite. Nitrite + Acceptor + H2O <=> Nitrate + Reduced acceptor (R00798, EC 1.7.99.-). Catalysed by nitrate reductase / nitrite oxidoreductase, alpha subunit: JMJ58_00330; nitrate reductase / nitrite oxidoreductase, beta subunit: JMJ58_00325.
Step 2: Nitrite <=> Ammonia. Ammonia + 2 H2O + 6 Oxidized ferredoxin <=> Nitrite + 6 Reduced ferredoxin + 6 H+ (R00790, EC 1.7.7.1). Catalysed by ferredoxin-nitrite reductase: JMJ58_08010, JMJ58_08415, JMJ58_14155.

Reaction sequence 38 (genes listed for only part of it)
Step 1: Palmitoyl-CoA <=> trans-Hexadec-2-enoyl-CoA. Palmitoyl-CoA + FAD <=> trans-Hexadec-2-enoyl-CoA + FADH2 (R01279, EC 1.3.8.7). Catalysed by acyl-CoA dehydrogenase: JMJ58_04225, JMJ58_09300, JMJ58_17140.
Step 2: trans-Hexadec-2-enoyl-CoA <=> (S)-3-Hydroxyhexadecanoyl-CoA. Reaction R04738. No gene is listed for this step.
Step 3: (S)-3-Hydroxyhexadecanoyl-CoA <=> 3-Oxopalmitoyl-CoA. Reaction R04737. No gene is listed for this step.
Step 4: 3-Oxopalmitoyl-CoA <=> Tetradecanoyl-CoA + Acetyl-CoA. Tetradecanoyl-CoA + Acetyl-CoA <=> CoA + 3-Oxopalmitoyl-CoA (R03991, EC 2.3.1.16). Catalysed by acetyl-CoA acyltransferase: JMJ58_01525, JMJ58_07245, JMJ58_17150.
Step 5: Tetradecanoyl-CoA <=> trans-Tetradec-2-enoyl-CoA. Tetradecanoyl-CoA + FAD <=> trans-Tetradec-2-enoyl-CoA + FADH2 (R03990, EC 1.3.8.7). Catalysed by acyl-CoA dehydrogenase: JMJ58_04225, JMJ58_09300, JMJ58_17140.
Step 6: trans-Tetradec-2-enoyl-CoA <=> (S)-3-Hydroxytetradecanoyl-CoA. Reaction R04740. No gene is listed for this step.
Step 7: (S)-3-Hydroxytetradecanoyl-CoA <=> 3-Oxotetradecanoyl-CoA. Reaction R04739. No gene is listed for this step.
Step 8: 3-Oxotetradecanoyl-CoA <=> Lauroyl-CoA + Acetyl-CoA. Lauroyl-CoA + Acetyl-CoA <=> CoA + 3-Oxotetradecanoyl-CoA (R03858, EC 2.3.1.16). Catalysed by acetyl-CoA acyltransferase: JMJ58_01525, JMJ58_07245, JMJ58_17150.
Step 9: Lauroyl-CoA <=> 2-trans-Dodecenoyl-CoA. Lauroyl-CoA + FAD <=> 2-trans-Dodecenoyl-CoA + FADH2 (R03857, EC 1.3.8.7). Catalysed by acyl-CoA dehydrogenase: JMJ58_04225, JMJ58_09300, JMJ58_17140.
Step 10: 2-trans-Dodecenoyl-CoA <=> (S)-3-Hydroxydodecanoyl-CoA. Reaction R04170. No gene is listed for this step.
Step 11: (S)-3-Hydroxydodecanoyl-CoA <=> 3-Oxododecanoyl-CoA. Reaction R04741. No gene is listed for this step.
Step 12: 3-Oxododecanoyl-CoA <=> Decanoyl-CoA + Acetyl-CoA. Decanoyl-CoA + Acetyl-CoA <=> CoA + 3-Oxododecanoyl-CoA (R04742, EC 2.3.1.16). Catalysed by acetyl-CoA acyltransferase: JMJ58_01525, JMJ58_07245, JMJ58_17150.
Step 13: Decanoyl-CoA <=> trans-Dec-2-enoyl-CoA. Decanoyl-CoA + FAD <=> trans-Dec-2-enoyl-CoA + FADH2 (R04754, EC 1.3.8.7). Catalysed by acyl-CoA dehydrogenase: JMJ58_04225, JMJ58_09300, JMJ58_17140.
Step 14: trans-Dec-2-enoyl-CoA <=> (S)-Hydroxydecanoyl-CoA. Reaction R04744. No gene is listed for this step.
Step 15: (S)-Hydroxydecanoyl-CoA <=> 3-Oxodecanoyl-CoA. Reaction R04743. No gene is listed for this step.
Step 16: 3-Oxodecanoyl-CoA <=> Octanoyl-CoA + Acetyl-CoA. Octanoyl-CoA + Acetyl-CoA <=> CoA + 3-Oxodecanoyl-CoA (R03778, EC 2.3.1.16). Catalysed by acetyl-CoA acyltransferase: JMJ58_01525, JMJ58_07245, JMJ58_17150.
Step 17: Octanoyl-CoA <=> trans-Oct-2-enoyl-CoA. Octanoyl-CoA + FAD <=> trans-Oct-2-enoyl-CoA + FADH2 (R03777, EC 1.3.8.7). Catalysed by acyl-CoA dehydrogenase: JMJ58_04225, JMJ58_09300, JMJ58_17140.
Step 18: trans-Oct-2-enoyl-CoA <=> (S)-3-Hydroxyoctanoyl-CoA. Reaction R04746. No gene is listed for this step.
Step 19: (S)-3-Hydroxyoctanoyl-CoA <=> 3-Oxooctanoyl-CoA. Reaction R04745. No gene is listed for this step.
Step 20: 3-Oxooctanoyl-CoA <=> Hexanoyl-CoA + Acetyl-CoA. Hexanoyl-CoA + Acetyl-CoA <=> CoA + 3-Oxooctanoyl-CoA (R04747, EC 2.3.1.16). Catalysed by acetyl-CoA acyltransferase: JMJ58_01525, JMJ58_07245, JMJ58_17150.
Step 21: Hexanoyl-CoA <=> trans-Hex-2-enoyl-CoA. Hexanoyl-CoA + FAD <=> trans-Hex-2-enoyl-CoA + FADH2 (R04751, EC 1.3.8.7). Catalysed by acyl-CoA dehydrogenase: JMJ58_04225, JMJ58_09300, JMJ58_17140.
Step 22: trans-Hex-2-enoyl-CoA <=> (S)-Hydroxyhexanoyl-CoA. Reaction R04749. No gene is listed for this step.
Step 23: (S)-Hydroxyhexanoyl-CoA <=> 3-Oxohexanoyl-CoA. Reaction R04748. No gene is listed for this step.
Step 24: 3-Oxohexanoyl-CoA <=> Butanoyl-CoA + Acetyl-CoA. Acetyl-CoA + Butanoyl-CoA <=> CoA + 3-Oxohexanoyl-CoA (R01177, EC 2.3.1.16, 2.3.1.9). Catalysed by acetyl-CoA C-acetyltransferase: JMJ58_00015, JMJ58_02410, JMJ58_04475, JMJ58_15280, JMJ58_17670, JMJ58_19750, JMJ58_22090; acetyl-CoA acyltransferase: JMJ58_01525, JMJ58_07245, JMJ58_17150.
Step 25: Butanoyl-CoA <=> Crotonoyl-CoA. Butanoyl-CoA + FAD <=> FADH2 + Crotonoyl-CoA (R01175, EC 1.3.8.7). Catalysed by acyl-CoA dehydrogenase: JMJ58_04225, JMJ58_09300, JMJ58_17140.
Step 26: Crotonoyl-CoA <=> (S)-3-Hydroxybutanoyl-CoA. (S)-3-Hydroxybutanoyl-CoA <=> Crotonoyl-CoA + H2O (R03026, EC 4.2.1.150, 4.2.1.17). Catalysed by short-chain-enoyl-CoA hydratase: JMJ58_17155, JMJ58_22285; enoyl-CoA hydratase / 3-hydroxyacyl-CoA dehydrogenase: JMJ58_04370, JMJ58_13935.
Step 27: (S)-3-Hydroxybutanoyl-CoA <=> Acetoacetyl-CoA. (S)-3-Hydroxybutanoyl-CoA + NAD+ <=> Acetoacetyl-CoA + NADH + H+ (R01975, EC 1.1.1.35). Catalysed by enoyl-CoA hydratase / 3-hydroxyacyl-CoA dehydrogenase: JMJ58_04370, JMJ58_13935.
Step 28: Acetoacetyl-CoA <=> Acetyl-CoA. Reaction R00238 (JMJ58_00015, JMJ58_02410, JMJ58_04475, JMJ58_15280, JMJ58_17670, JMJ58_19750, JMJ58_22090, JMJ58_01525, JMJ58_07245, JMJ58_17150), as in step 1 of reaction sequence 9.

Reaction sequence 39 (genes listed for only part of it)
Step 1: Acetyl-CoA <=> Pyruvate. Reaction R01196 (JMJ58_01470, JMJ58_01465, JMJ58_19020, JMJ58_19025), as in the alternative to steps 1-3 of reaction sequence 32.
Step 2: Pyruvate <=> Phosphoenolpyruvate. ATP + Pyruvate + H2O <=> AMP + Phosphoenolpyruvate + Orthophosphate (R00199, EC 2.7.9.2). Catalysed by pyruvate, water dikinase: ppsA (JMJ58_04900), ppsA (JMJ58_22980).
Step 3: Phosphoenolpyruvate <=> Oxaloacetate. Orthophosphate + Oxaloacetate <=> H2O + Phosphoenolpyruvate + CO2 (R00345, EC 4.1.1.31). Catalysed by phosphoenolpyruvate carboxylase: ppc (JMJ58_16370), ppc (JMJ58_23110).
Step 4: Oxaloacetate <=> (S)-Malate. Reaction R00342 (JMJ58_09640), as in step 14 of reaction sequence 1.
Step 5: (S)-Malate <=> Fumarate. Reaction R01082 (JMJ58_20385), as in step 9 of reaction sequence 2.
Step 6: Fumarate <=> Succinate. Reaction R02164 (JMJ58_04265, JMJ58_04320, JMJ58_04270, sdhC), as in step 8 of reaction sequence 2.
Step 7: Succinate <=> Succinyl-CoA. Reaction R00405 (sucD, sucC), as in step 7 of reaction sequence 2.
Step 8: Succinyl-CoA <=> 2-Oxoglutarate. Reaction R01197 (JMJ58_19020, JMJ58_19025), as in the alternative to steps 4-5 of reaction sequence 2.
Step 9: 2-Oxoglutarate <=> Isocitrate. Reaction R00267 (icd), as in step 3 of reaction sequence 2.
Step 10: Isocitrate <=> cis-Aconitate. Reaction R01900 (acnA), as in step 3 of reaction sequence 1.
Step 11: cis-Aconitate <=> Citrate. Reaction R01325 (acnA), as in step 2 of reaction sequence 1.
Step 12: Citrate <=> (3S)-Citryl-CoA. Reaction R01322. No gene is listed for this step.
Step 13: (3S)-Citryl-CoA <=> Oxaloacetate + Acetyl-CoA. Reaction R00354. No gene is listed for this step.

Reaction sequence 40 (genes listed for only part of it)
Step 1: Uroporphyrinogen III <=> Precorrin 2. 2 S-Adenosyl-L-methionine + Uroporphyrinogen III <=> 2 S-Adenosyl-L-homocysteine + Precorrin 2 (R03194, EC 2.1.1.107). Catalysed by uroporphyrin-III C-methyltransferase: cobA (JMJ58_09920).
Step 2: Precorrin 2 <=> Sirohydrochlorin. Precorrin 2 + NAD+ <=> Sirohydrochlorin + NADH + H+ (R03947, EC 1.3.1.76). Catalysed by precorrin-2 dehydrogenase: JMJ58_12220.
Step 3: Sirohydrochlorin <=> Cobalt-sirohydrochlorin. Sirohydrochlorin + Cobalt ion <=> Cobalt-sirohydrochlorin + 2 H+ (R05807, EC 4.99.1.3). Catalysed by sirohydrochlorin cobaltochelatase: JMJ58_03490, JMJ58_03985.
Step 4: Cobalt-sirohydrochlorin <=> Cobalt-factor III. Cobalt-sirohydrochlorin + S-Adenosyl-L-methionine <=> Cobalt-factor III + S-Adenosyl-L-homocysteine (R05808, EC 2.1.1.151). Catalysed by precorrin-2/cobalt-factor-2 C20-methyltransferase: JMJ58_03950.
Step 5: Cobalt-factor III <=> Cobalt-precorrin 4. S-Adenosyl-L-methionine + Cobalt-factor III + Reduced acceptor <=> S-Adenosyl-L-homocysteine + Cobalt-precorrin 4 + Acceptor (R11580, EC 2.1.1.272). Catalysed by precorrin-3B C17-methyltransferase / cobalt-factor III methyltransferase: JMJ58_03965, cobJ (JMJ58_03970).
Step 6: Cobalt-precorrin 4 <=> Cobalt-precorrin 5A. Cobalt-precorrin 4 + S-Adenosyl-L-methionine <=> Cobalt-precorrin 5A + S-Adenosyl-L-homocysteine (R05810, EC 2.1.1.271). Catalysed by precorrin-4/cobalt-precorrin-4 C11-methyltransferase: JMJ58_03955.
Step 7: Cobalt-precorrin 5A <=> Cobalt-precorrin 5B. Cobalt-precorrin 5A + H2O <=> Cobalt-precorrin 5B + Acetaldehyde (R07772, EC 3.7.1.12). Catalysed by cobalt-precorrin 5A hydrolase: cbiG (JMJ58_03960).
Step 8: Cobalt-precorrin 5B <=> Cobalt-precorrin 6. Reaction R07773. No gene is listed for this step.
Step 9: Cobalt-precorrin 6 <=> Cobalt-dihydro-precorrin 6. Reaction R05812. No gene is listed for this step.

Name of this pathway: Metabolic pathways - Haloterrigena salifodinae
KEGG pathway hsal01100
